Biosynthesis of type II polyketide products in Macrococcus caseolyticus (strain JCSC5402)
Subsystem of Path2Models BMID000000140841, a genome-scale metabolic model of Macrococcus caseolyticus (strain JCSC5402). It holds 1 reaction and 1 gene.
The model assigns no subsystems; reactions are grouped by the KEGG pathway of their KEGG reaction, so a group may be only a fragment of its pathway. Arrows are two-way because the pipeline did not curate directions.

1. FMNH2:NAD+ oxidoreductase, EC 1.5.1.-, 1.5.1.29, 1.5.1.39, 1.5.1.41, 1.5.1.42
   2 H(+) + NADH(2-) + flavin mononucleotide <=> FMNH2 + NAD(+)  (intracellular)
   Genes: MetaCyc_GI03_251_MONOMER